Generated by homology with MetaCyc database (JunGeng/Microbiota-D3): gluconeogenesis II (Methanobacterium thermoautotrophicum)
Organism: Bacteroides uniformis ATCC 8492
9 reactions and 12 genes.

- hydrogencarbonate + H+ ⇌ CO2 + H2O in the system. carbonic anhydrase;carbonate dehydratase;beta-carbonic anhydrase (EC 4.2.1.1), encoded by QWU49_RS07210 [WP_005828510.1]. PMID 2433278.
- beta-D-fructose 1,6-bisphosphate ⇌ glycerone phosphate + D-glyceraldehyde 3-phosphate in the system. fructose-bisphosphate aldolase;fructose-1,6-bisphosphate aldolase;D-fructose-1,6-bisphosphate D-glyceraldehyde-3-phosphate-lyase (glycerone-phosphate-forming);fructose bisphosphate aldolase;D-fructose 1,6-bisphosphate aldolase (EC 4.1.2.13), encoded by QWU49_RS06320 [WP_005825795.1].
- D-glyceraldehyde 3-phosphate ⇌ glycerone phosphate in the system. triose phosphate isomerase;D-glyceraldehyde-3-phosphate aldose-ketose-isomerase;triosephosphate isomerase;triose-phosphate isomerase (EC 5.3.1.1), encoded by tpiA [WP_005829974.1].
- 2-phospho-D-glycerate ⇌ 3-phospho-D-glycerate in the system. 2,3-bisphosphoglycerate-independent phosphoglycerate mutase;2,3-bisphosphoglycerate-dependent phosphoglycerate mutase;cofactor-independent phosphoglycerate mutase (EC 5.4.2.12), encoded by QWU49_RS07225 [WP_005828502.1] or gpmI [WP_005830427.1].
- 2-phospho-D-glycerate ⇌ phosphoenolpyruvate + H2O in the system. enolase;phosphoglycerate enolase;phosphopyruvate hydratase (EC 4.2.1.11), encoded by eno [WP_005826824.1] or eno [WP_005831501.1].
- ADP + phosphoenolpyruvate + H+ → ATP + pyruvate in the system. pyruvate kinase (EC 2.7.1.40), encoded by pyk [WP_005830765.1].
- coenzyme A + 2 Oxidized-ferredoxins + pyruvate ⇌ acetyl-CoA + CO2 + H+ + 2 Reduced-ferredoxins in the system. pyruvate synthase;pyruvate:ferredoxin oxidoreductase;pyruvate ferredoxin oxidoreductase;pyruvate-ferredoxin oxidoreductase (EC 1.2.7.1), encoded by nifJ [WP_005826291.1].
- ATP + hydrogencarbonate + pyruvate → ADP + oxaloacetate + H+ + phosphate in the system. pyruvate carboxylase (EC 6.4.1.1), encoded by QWU49_RS10145 [WP_005826327.1] or accC [WP_005829359.1].
- D-glucose-6-phosphate ⇌ beta-D-fructofuranose 6-phosphate in the system. phosphohexose isomerase;phosphoglucose isomerase;glucose-6-phosphate isomerase;Glucose-6-phosphate isomerase;glucose 6-phosphate isomerase (EC 5.3.1.9), encoded by QWU49_RS19025 [WP_005827213.1] or QWU49_RS08850 [WP_009037083.1].

Genes: QWU49_RS07210, QWU49_RS06320, QWU49_RS07225, gpmI, nifJ, eno, tpiA, QWU49_RS10145, accC, QWU49_RS19025, QWU49_RS08850, pyk